One subsystem of PlantCellRBA_with_BIGGid (RBAgroup/RBA-models), a genome-scale metabolic model of Arabidopsis thaliana: 6 reactions and 8 genes.

- Threonine => Ammonia + 2-Oxobutanoate in the chloroplast. Thr dehydratase (EC 4.3.1.19), encoded by OMR1.
- 2-Oxobutanoate + 2-(alpha-Hydroxyethyl)thiamine diphosphate => ThPP, Thiamine pyrophosphate + 2-Aceto-2-hydroxybutanoate in the chloroplast. AL synthase (EC 2.2.1.6), encoded by CSR1.
- 2-Aceto-2-hydroxybutanoate <=> (R)-3-Hydroxy-3-methyl-2-oxopentanoate in the chloroplast. Ketol-acid reductoisomerase (EC 1.1.1.86), encoded by AT3G58610.
- H+, proton + NADPH + (R)-3-Hydroxy-3-methyl-2-oxopentanoate => NADP+ + 2,3-Dihydroxy-3-methylpentanoate in the chloroplast. Ketol-acid reductoisomerase (EC 1.1.1.86), encoded by AT3G58610.
- 2,3-Dihydroxy-3-methylpentanoate => H2O, water + 3-Methyl-2-oxopentanoate in the chloroplast. DH-acid dehydratase (EC 4.2.1.9), encoded by AT3G23940.
- Glutamate + 3-Methyl-2-oxopentanoate <=> alpha-Ketoglutarate, 2-Oxoglutarate + Isoleucine in the chloroplast. B.-chain-aa transaminase (EC 2.6.1.42), encoded by (BCAT3) or (BCAT-2) or (ATBCAT-5) or (BCAT7).

Genes: OMR1, CSR1, AT3G58610, AT3G23940, BCAT3, BCAT-2, ATBCAT-5, BCAT7

Subsystem: isoleucine synthesis